Terpenoid backbone biosynthesis - Pseudomonas sp. HN11
KEGG pathway pshn00900
Organism: Pseudomonas sp. HN11 (Prokaryotes > Bacteria > other Gammaproteobacteria > Pseudomonas)
The steps and any description are KEGG's general ones. This genome's genes are matched to them by orthology.
Only part of this genome's gene assignments is listed here.
Class: Metabolism > Metabolism of terpenoids and polyketides

Terpenoids, also known as isoprenoids, are a large class of natural products consisting of isoprene (C5) units. There are two biosynthetic pathways, the mevalonate pathway and the non-mevalonate pathway or the MEP/DOXP pathway, for the terpenoid building blocks: isopentenyl diphosphate (IPP) and dimethylallyl diphosphate (DMAPP). The action of prenyltransferases then generates higher-order building blocks: geranyl diphosphate (GPP), farsenyl diphosphate (FPP), and geranylgeranyl diphosphate (GGPP), which are the precursors of monoterpenoids (C10), sesquiterpenoids (C15), and diterpenoids (C20), respectively. Condensation of these building blocks gives rise to the precursors of sterols (C30) and carotenoids (C40). The MEP/DOXP pathway is absent in higher animals and fungi, but in green plants the MEP/DOXP and mevalonate pathways co-exist in separate cellular compartments. The MEP/DOXP pathway, operating in the plastids, is responsible for the formation of essential oil monoterpenes and linalyl acetate, some sesquiterpenes, diterpenes, and carotenoids and phytol. The mevalonate pathway, operating in the cytosol, gives rise to triterpenes, sterols, and most sesquiterpenes.

C10-C20 isoprenoid biosynthesis, bacteria (module M00364, partly present):
1) Dimethylallyl diphosphate + Isopentenyl diphosphate => Geranyl diphosphate. Dimethylallyl diphosphate + Isopentenyl diphosphate <=> Diphosphate + Geranyl diphosphate (R01658, EC 2.5.1.1). Catalysed by geranylgeranyl diphosphate synthase, type II: ispA (LVW35_25365).
2) Geranyl diphosphate + Isopentenyl diphosphate => trans,trans-Farnesyl diphosphate. Geranyl diphosphate + Isopentenyl diphosphate <=> Diphosphate + trans,trans-Farnesyl diphosphate (R02003, EC 2.5.1.10). Catalysed by geranylgeranyl diphosphate synthase, type II: ispA.
3) trans,trans-Farnesyl diphosphate + Isopentenyl diphosphate => Geranylgeranyl diphosphate. trans,trans-Farnesyl diphosphate + Isopentenyl diphosphate <=> Diphosphate + Geranylgeranyl diphosphate (R02061, EC 2.5.1.29). Catalysed by geranylgeranyl diphosphate synthase, type II: ispA.

Further reactions:
- trans-Anhydromevalonate 5-phosphate => Isopentenyl phosphate. trans-Anhydromevalonate 5-phosphate <=> Isopentenyl phosphate + CO2 (R12895, EC 4.1.1.126). Catalysed by flavin prenyltransferase: ubiX (LVW35_25245).
- 1-Deoxy-D-xylulose 5-phosphate => 2-C-Methyl-D-erythritol 4-phosphate. 2-C-Methyl-D-erythritol 4-phosphate + NADP+ <=> 1-Deoxy-D-xylulose 5-phosphate + NADPH + H+ (R05688, EC 1.1.1.267). Catalysed by 1-deoxy-D-xylulose-5-phosphate reductoisomerase: ispC (LVW35_06175).
- 2-C-Methyl-D-erythritol 2,4-cyclodiphosphate => 1-Hydroxy-2-methyl-2-butenyl 4-diphosphate. 2-C-Methyl-D-erythritol 2,4-cyclodiphosphate + 2 Reduced ferredoxin <=> 1-Hydroxy-2-methyl-2-butenyl 4-diphosphate + H2O + 2 Oxidized ferredoxin (R08689, EC 1.17.7.1). Catalysed by (E)-4-hydroxy-3-methylbut-2-enyl-diphosphate synthase: ispG (LVW35_23585).
- 2-C-Methyl-D-erythritol 2,4-cyclodiphosphate => 1-Hydroxy-2-methyl-2-butenyl 4-diphosphate. 1-Hydroxy-2-methyl-2-butenyl 4-diphosphate + H2O + Oxidized flavodoxin <=> 2-C-Methyl-D-erythritol 2,4-cyclodiphosphate + Reduced flavodoxin (R10859, EC 1.17.7.3). Catalysed by (E)-4-hydroxy-3-methylbut-2-enyl-diphosphate synthase: ispG.
